Lactobacillus bifermentans DSM 20003 (Tjmoutinho/Lactobacillus): Anthocyanin biosynthesis
Organism: Loigolactobacillus bifermentans DSM 20003
6 reactions and 1 gene.
The model file names no subsystems; reactions are grouped by the subsystem or pathway that their identifiers have in BiGG, VMH, KEGG or MetaCyc, so a group may be only a fragment of its pathway.

- 4-Coumaroyl-CoA + Pelargonin <-> CoA + Pelargonidin 3-O-beta-D-glucoside 5-O-(6-coumaroyl-beta-D-glucoside) in the cytosol. hydroxycinnamoyl-CoA:anthocyanidin 3,5-diglucoside 5-O-glucoside-6'''-O-hydroxycinnamoyltransferase (EC 2.3.1.153), encoded by 1423726_._3_._peg_._1255.
- Caffeoyl-CoA + Cyanin <-> CoA + Cyanidin 3-glucoside 5-caffeoylglucoside in the cytosol. hydroxycinnamoyl-CoA:anthocyanidin 3,5-diglucoside 5-O-glucoside-6'''-O-hydroxycinnamoyltransferase (EC 2.3.1.153), encoded by 1423726_._3_._peg_._1255.
- Caffeoyl-CoA + Delphin <-> CoA + Delphinidin 3-glucoside 5-caffoyl-glucoside in the cytosol. hydroxycinnamoyl-CoA:anthocyanidin 3,5-diglucoside 5-O-glucoside-6'''-O-hydroxycinnamoyltransferase (EC 2.3.1.153), encoded by 1423726_._3_._peg_._1255.
- 4-Coumaroyl-CoA + Delphin <-> CoA + Delphinidin 3-O-beta-D-glucoside 5-O-(6-coumaroyl-beta-D-glucoside) in the cytosol. hydroxycinnamoyl-CoA:anthocyanidin 3,5-diglucoside 5-O-glucoside-6'''-O-hydroxycinnamoyltransferase (EC 2.3.1.153), encoded by 1423726_._3_._peg_._1255.
- Caffeoyl-CoA + Pelargonin <-> CoA + Pelargonidin 3-glucoside 5-caffeoylglucoside in the cytosol. hydroxycinnamoyl-CoA:anthocyanidin 3,5-diglucoside 5-O-glucoside-6'''-O-hydroxycinnamoyltransferase (EC 2.3.1.153), encoded by 1423726_._3_._peg_._1255.
- 4-Coumaroyl-CoA + Cyanin <-> CoA + Cyanidin 3-O-beta-D-glucoside 5-O-(6-coumaroyl-beta-D-glucoside) in the cytosol. hydroxycinnamoyl-CoA:anthocyanidin 3,5-diglucoside 5-O-glucoside-6'''-O-hydroxycinnamoyltransferase (EC 2.3.1.153), encoded by 1423726_._3_._peg_._1255.